# Toluene degradation - Salmonella enterica subsp. enterica serovar Paratyphi A ATCC9150
KEGG pathway spt00623
Organism: Salmonella enterica subsp. enterica serovar Paratyphi A ATCC9150 (Prokaryotes > Bacteria > Enterobacteria > Salmonella)
The steps and any description are KEGG's general ones. This genome's genes are matched to them by orthology.
Class: Metabolism > Xenobiotics biodegradation and metabolism

Reactions
3-Chloro-2-methyldienelactone => 3-Chloro-2-methylmaleylacetate. 3-Chloro-2-methyldienelactone + H2O <=> 3-Chloro-2-methylmaleylacetate (R09220, EC 3.1.1.45). Catalysed by carboxymethylenebutenolidase: ysgA (SPA3808).
2-Chloro-5-methyl-cis-dienelactone => 2-Chloro-5-methylmaleylacetate. 2-Chloro-5-methyl-cis-dienelactone + H2O <=> 2-Chloro-5-methylmaleylacetate (R09222, EC 3.1.1.45). Catalysed by carboxymethylenebutenolidase: ysgA.
